bin_009 (David-Lee86/min-com-choc): pyrroloquinoline quinone biosynthesis
Organism: an organism or community that the file does not name
7 reactions and 1 gene.

- S-adenosyl-L-methionine + a PqqA peptide with an E-X-X-X-Y motif → a PqqA peptide with linked Glu-Tyr residues + 5'-deoxyadenosine + L-methionine + H+ in the cytosol. RXN-11176, no gene assigned.
- a PqqA peptide with linked Glu-Tyr residues + 4 H2O → 2-amino-4-[5-(2-amino-2-carboxylatoethyl)-2-hydroxyphenyl]pentanedioate + a tripeptide + a cleaved PqqA peptide N-terminus + a cleaved PqqA peptide C-terminus in the cytosol. RXN-11177, no gene assigned.
- 2-amino-4-[5-(2-amino-2-carboxylatoethyl)-2-hydroxyphenyl]pentanedioate → 2-amino-4-[3-(2-amino-2-carboxylatoethyl)-6-oxocyclohexa-1,4-dien-1-yl]pentanedioate in the cytosol. RXN-11178, no gene assigned.
- 2-amino-4-[3-(2-amino-2-carboxylatoethyl)-6-oxocyclohexa-1,4-dien-1-yl]pentanedioate → 6-(2-amino-2-carboxylatoethyl)-1,2,3,4-tetrahydroquinoline-2,4-dicarboxylate + H2O + H+ in the cytosol. RXN-11179, no gene assigned.
- 6-(2-amino-2-carboxylatoethyl)-1,2,3,4-tetrahydroquinoline-2,4-dicarboxylate + dioxygen → 6-(2-amino-2-carboxylatoethyl)-7-hydroxy-8-oxo-1,2,3,4,7,8-hexahydroquinoline-2,4-dicarboxylate in the cytosol. RXN-11180, no gene assigned.
- 6-(2-amino-2-carboxylatoethyl)-7-hydroxy-8-oxo-1,2,3,4,7,8-hexahydroquinoline-2,4-dicarboxylate + an oxidized electron carrier → 6-(2-amino-2-carboxyethyl)-7,8-dioxo-1,2,3,4,7,8-hexahydroquinoline 2,4-dicarboxylate + a reduced two electron carrier in the cytosol. RXN-15446, no gene assigned.
- 6-(2-amino-2-carboxyethyl)-7,8-dioxo-1,2,3,4,7,8-hexahydroquinoline 2,4-dicarboxylate + 3 dioxygen → pyrroloquinoline quinone + 2 hydrogen peroxide + 2 H2O + H+ in the cytosol. 6-(2-Amino-2-carboxyethyl)-7,8-dioxo-7,8-dihydroquinoline-2,4-, encoded by bin_009_contig15_273157_273897_+.